Cysteine and methionine metabolism in Gardnerella vaginalis
Subsystem of 2702.108 (emmamglass/bacterialvaginosis_interactions), a genome-scale metabolic model of Gardnerella vaginalis. It holds 20 reactions and 20 genes.
The model file names no subsystems; reactions are grouped by the subsystem or pathway that their identifiers have in BiGG, VMH, KEGG or MetaCyc, so a group may be only a fragment of its pathway.
Gene identifiers with a prefix, such as gva:HMPREF0424_0569, appear to be sequence matches in KEGG and can belong to other species.

- L-Serine ⇌ Dehydroalanine + H2O in the cytosol. L-Serine hydro-lyase (deaminating) (EC 4.3.1.17), encoded by gva:HMPREF0424_0569.
- Acetyl-CoA + L-Serine ⇌ O-Acetyl-L-serine + CoA in the cytosol. Serine Acetyltransferase (EC 2.3.1.30), encoded by mpl:Mpal_1220 or gvg:HMPREF0421_21032.
- H2S + O-Acetyl-L-serine → Acetate + L-Cysteine in the cytosol. Cysteine Synthase (EC 2.5.1.47, 2.5.1.65), encoded by gva:HMPREF0424_0549 or pfla:Pflav_073950.
- Mercaptopyruvate + L-Glutamate ⇌ L-Cysteine + 2-Oxoglutarate in the cytosol. CGT (EC 2.6.1.1, 2.6.1.3), encoded by gva:HMPREF0424_1220.
- L-Cysteate + 2-Oxoglutarate ⇌ 3-Sulfopyruvate + L-Glutamate in the cytosol. L-Cysteate:2-oxoglutarate aminotransferase (EC 2.6.1.1), encoded by gva:HMPREF0424_1220.
- 3-Sulfinoalanine + 2-Oxoglutarate ⇌ 3-Sulfinopyruvate + L-Glutamate in the cytosol. 3-Sulfino-L-Alanine:2-Oxoglutarate Aminotransferase (EC 2.6.1.1), encoded by gva:HMPREF0424_1220.
- (2R)-3-Sulfolactate + NAD ⇌ NADH + H+ + 3-Sulfopyruvate in the cytosol. (R)-2-hydroxyacid:NAD+ oxidoreductase (EC 1.1.1.272, 1.1.1.337), encoded by gva:HMPREF0424_0584.
- Succinyl-CoA + L-Homoserine → O-Succinyl-L-homoserine + CoA in the cytosol. Homoserine O-Succinyltransferase (EC 2.3.1.46), encoded by gva:HMPREF0424_0141.
- Acetyl-CoA + L-Homoserine → O-Acetyl-L-homoserine + CoA in the cytosol. Acetyl-CoA:L-homoserine O-acetyltransferase (EC 2.3.1.31), encoded by gva:HMPREF0424_0141.
- H2S + O-Acetyl-L-homoserine → Acetate + Homocysteine in the cytosol. O-Acetyl-L-Homoserine:Hydrogen Sulfide S-(3-Amino-3-Carboxypropyl)Transferase (EC 2.5.1.49, 4.2.99.10), encoded by gva:HMPREF0424_0640.
- Homocysteine + 5-Methyltetrahydrofolate ⇌ L-Methionine + Tetrahydrofolate in the cytosol. 5-Methyltetrahydrofolate:L-homocysteine S-methyltransferase (EC 2.1.1.13), encoded by daa:AKL17_2636.
- H2O + ATP + L-Methionine → Phosphate + PPi + S-Adenosyl-L-methionine + H+ in the cytosol. Methionine Adenosyltransferase (EC 2.5.1.6), encoded by gva:HMPREF0424_0913 or geq:CG018_04705.
- DNA cytosine + S-Adenosyl-L-methionine ⇌ DNA 5-methylcytosine + S-Adenosyl-homocysteine + H+ in the cytosol. DNA (cytosine-5-)-methyltransferase (EC 2.1.1.37), encoded by mani:DP067_03585 or ank:AnaeK_3948 or gva:HMPREF0424_0535.
- H2O + S-Adenosyl-homocysteine ⇌ S-Ribosylhomocysteine + Adenine in the cytosol. S-Adenosyl-L-homocysteine homocysteinylribohydrolase (EC 3.2.2.9), encoded by gva:HMPREF0424_0220.
- 5-Methylthioadenosine + H2O ⇌ 5-Methylthio-D-ribose + Adenine in the cytosol. 5'-methylthioadenosine nucleosidase (EC 3.2.2.16, 3.2.2.9), encoded by gva:HMPREF0424_0220.
- S-Ribosylhomocysteine → N-(3-Oxododecanoyl)homoserine lactone + Homocysteine in the cytosol. S-(5-deoxy-D-ribos-5-yl)-L-homocysteine homocysteine-lyase[(4S)-4,5-dihydroxypentan-2,3-dione-forming] (EC 4.4.1.21), encoded by gva:HMPREF0424_1054.
- Homocysteine + 5-Methyltetrahydropteroyltri-L-glutamate → L-Methionine + Tetrahydropteroyltri-L-glutamate in the cytosol. 5-Methyltetrahydropteroyltriglutamate---Homocysteine S-Methyltransferase (EC 2.1.1.14), encoded by gva:HMPREF0424_0934.
- 3-Mercaptolactate + NAD ⇌ NADH + H+ + Mercaptopyruvate in the cytosol. 3-Mercaptolactate:NAD+ oxidoreductase (EC 1.1.1.27), encoded by gva:HMPREF0424_0663.
- S-Adenosylmethioninamine + Putrescine ⇌ Spermidine + H+ + 5-Methylthioadenosine in the cytosol. Putrescine Aminopropyltransferase (EC 2.5.1.16), encoded by dat:HRM2_06250.
- Spermine + H+ + 5-Methylthioadenosine ⇌ Spermidine + S-Adenosylmethioninamine in the cytosol. S-Adenosylmethioninamine:Spermidine 3-Aminopropyltransferase (EC 2.5.1.16, 2.5.1.22), encoded by dat:HRM2_06250.

Genes: gva:HMPREF0424_0569, gva:HMPREF0424_1220, mpl:Mpal_1220, gvg:HMPREF0421_21032, gva:HMPREF0424_0141, daa:AKL17_2636, gva:HMPREF0424_0934, gva:HMPREF0424_1054, gva:HMPREF0424_0913, geq:CG018_04705, gva:HMPREF0424_0549, pfla:Pflav_073950, mani:DP067_03585, ank:AnaeK_3948, gva:HMPREF0424_0535, gva:HMPREF0424_0584, gva:HMPREF0424_0640, gva:HMPREF0424_0663, gva:HMPREF0424_0220, dat:HRM2_06250